iAT_PLT_636 (SBRG/bigg_models_data): Lysine Metabolism
Organism: an organism or community that the file does not name
6 reactions and 7 genes.

1. 2-Oxoadipate:lipoamde 2-oxidoreductase(decarboxylating and acceptor-succinylating) (mitochondria) (2OXOADOXm), EC 1.2.1.52, 1.2.4.2, 1.8.1.4
   Nicotinamide adenine dinucleotide mitochondria + Coenzyme A mitochondria + 2-Oxoadipate mitochondria → Nicotinamide adenine dinucleotide - reduced mitochondria + Glutaryl-CoA mitochondria + CO2 mitochondria  (mitochondrion)
   Genes: (1738 and 8050) and 1743 and 4967

2. L-2-aminoadipate shuttle (cytosol/mitochondria) (2AMADPTm)
   L-2-Aminoadipate cytosol [cytosol] + 2-Oxoglutarate mitochondria [mitochondrion] ⇌ 2-Oxoglutarate cytosol [cytosol] + L-2-Aminoadipate mitochondria [mitochondrion]
   Genes: 89874

3. AATAi
   2-Oxoglutarate cytosol + L-2-Aminoadipate cytosol → 2-Oxoadipate cytosol + L-Glutamate cytosol  (cytosol)
   Genes: 51166

4. Saccharopine dehydrogenase (NAD, L-glutamate forming), mitochondrial (SACCD4m), EC 1.5.1.10, 1.5.1.9
   L-Saccharopine mitochondria + Nicotinamide adenine dinucleotide phosphate mitochondria + H2O mitochondria → L-Glutamate mitochondria + Nicotinamide adenine dinucleotide phosphate - reduced mitochondria + H+ mitochondria + L-2-Aminoadipate 6-semialdehyde mitochondria  (mitochondrion)
   Genes: 10157

5. L-aminoadipate-semialdehyde dehydrogenase (NADH), mitochondrial (AASAD3m), EC 1.2.1.31
   H2O mitochondria + Nicotinamide adenine dinucleotide mitochondria + L-2-Aminoadipate 6-semialdehyde mitochondria → Nicotinamide adenine dinucleotide - reduced mitochondria + 2 H+ mitochondria + L-2-Aminoadipate mitochondria  (mitochondrion)

6. Saccharopine dehydrogenase (NADP, L-lysine forming), mitochondrial (SACCD3m), EC 1.5.1.8
   Nicotinamide adenine dinucleotide phosphate - reduced mitochondria + H+ mitochondria + 2-Oxoglutarate mitochondria + L-Lysine mitochondria → L-Saccharopine mitochondria + Nicotinamide adenine dinucleotide phosphate mitochondria + H2O mitochondria  (mitochondrion)
   Genes: 10157